# Valine, leucine and isoleucine degradation - Streptococcus thermophilus S9
KEGG pathway sths00280
Organism: Streptococcus thermophilus S9 (Prokaryotes > Bacteria > Bacilli > Streptococcus)
The steps and any description are KEGG's general ones. This genome's genes are matched to them by orthology.
Class: Metabolism > Amino acid metabolism

## Reactions
  L-Leucine <=> 4-Methyl-2-oxopentanoate. L-Leucine + 2-Oxoglutarate <=> 4-Methyl-2-oxopentanoate + L-Glutamate (R01090, EC 2.6.1.42). Catalysed by branched-chain amino acid aminotransferase: AVT04_01980.
  Enzyme N6-(dihydrolipoyl)lysine => Enzyme N6-(lipoyl)lysine. Enzyme N6-(dihydrolipoyl)lysine + NAD+ <=> Enzyme N6-(lipoyl)lysine + NADH + H+ (R07618, EC 1.8.1.4). Catalysed by dihydrolipoyl dehydrogenase: AVT04_09450.
  Acetyl-CoA + Acetoacetyl-CoA => (S)-3-Hydroxy-3-methylglutaryl-CoA. (S)-3-Hydroxy-3-methylglutaryl-CoA + CoA <=> Acetyl-CoA + H2O + Acetoacetyl-CoA (R01978, EC 2.3.3.10). Catalysed by hydroxymethylglutaryl-CoA synthase: AVT04_02040.
  L-Valine <=> 3-Methyl-2-oxobutanoic acid. L-Valine + 2-Oxoglutarate <=> 3-Methyl-2-oxobutanoic acid + L-Glutamate (R01214, EC 2.6.1.42). Catalysed by branched-chain amino acid aminotransferase: AVT04_01980.
  L-Isoleucine <=> (S)-3-Methyl-2-oxopentanoic acid. L-Isoleucine + 2-Oxoglutarate <=> (S)-3-Methyl-2-oxopentanoic acid + L-Glutamate (R02199, EC 2.6.1.42). Catalysed by branched-chain amino acid aminotransferase: AVT04_01980.
